Pyruvate metabolism in Enterococcus faecium Aus0085
Subsystem of 1305849.3 (emmamglass/PATHGENN), a genome-scale metabolic model of Enterococcus faecium Aus0085. It holds 12 reactions and 22 genes.
The model file names no subsystems; reactions are grouped by the subsystem or pathway that their identifiers have in BiGG, VMH, KEGG or MetaCyc, so a group may be only a fragment of its pathway.
The model names genes by KEGG entries, such as efc:EFAU004_01065. These are probably homologs, not this organism's own genes.

1. Glyoxalase Ii (rxn33079_c), EC 3.1.2.6
   (R)-S-Lactoylglutathione + H2O ⇌ GSH + D-Lactate + H+  (cytosol)
   Genes: efc:EFAU004_01065 or erm:EYR00_07515 or cbn:CbC4_1067 or myg:ASO20_01050 or phx:KGNDJEFE_00345

2. (R)-S-Lactoylglutathione methylglyoxal-lyase (isomerizing) (rxn38132_c), EC 4.4.1.5
   (R)-S-Lactoylglutathione ⇌ 2-Oxopropanal + GSH  (cytosol)
   Genes: efc:EFAU004_01560 or efc:EFAU004_02088 or efc:EFAU004_00364 or ara:Arad_4048 or efc:EFAU004_01828

3. (R)-Lactate Hydro-Lyase (rxn08659_c), EC 4.2.1.130
   H2O + 2-Oxopropanal → H+ + D-Lactate  (cytosol)
   Genes: amyc:CU254_23335

4. D-Lactate Dehydrogenase (rxn34235_c), EC 1.1.1.28
   NAD + D-Lactate ⇌ NADH + Pyruvate + H+  (cytosol)
   Genes: cac:CA_C1543 or efc:EFAU004_01137

5. Pyruvate Formate Lyase (rxn34258_c), EC 2.3.1.54
   CoA + Pyruvate ⇌ Acetyl-CoA + Formate  (cytosol)
   Genes: efc:EFAU004_01169

6. Acetyl Adenylate:Coa Acetyltransferase (rxn33484_c), EC 6.2.1.1
   CoA + Acetyl adenylate ⇌ AMP + Acetyl-CoA + H+  (cytosol)
   Genes: tsc:TSC_c07440 or llm:llmg_0627

7. Pyruvate:oxygen 2-oxidoreductase (phosphorylating) (rxn00152_c), EC 1.2.3.3
   O2 + Phosphate + Pyruvate + H+ → Acetylphosphate + CO2 + H2O2  (cytosol)
   Genes: efc:EFAU004_00025

8. Acylphosphatase (rxn34196_c), EC 3.6.1.7
   H2O + Acetylphosphate → Phosphate + Acetate + H+  (cytosol)
   Genes: efc:EFAU004_01940

9. ATP:acetate adenylyltransferase (rxn32413_c), EC 6.2.1.1
   ATP + Acetate → Acetyl adenylate + PPi  (cytosol)
   Genes: tsc:TSC_c07440 or llm:llmg_0627

10. 'malic' enzyme (rxn37872_c), EC 1.1.1.38, 1.1.1.39
   L-Malate + NAD ⇌ NADH + CO2 + Pyruvate  (cytosol)
   Genes: efau:EFAU085_p1083 or cac:CA_C1596

11. NTP:pyruvate O2-phosphotransferase (rxn01667_c), EC 2.7.1.40
   NTP + Pyruvate ⇌ NDP + Phosphoenolpyruvate + H+  (cytosol)
   Genes: efc:EFAU004_01291

12. (S)-Lactate:oxygen 2-oxidoreductase(decarboxylating) (rxn00229_c), EC 1.13.12.4
   L-Lactate + O2 → H2O + CO2 + Acetate  (cytosol)
   Genes: spae:E2C16_10890